Ubiquinone and other terpenoid-quinone biosynthesis in Helicobacter pylori Hp A 4
Subsystem of AGORA2 Helicobacter pylori Hp A 4, a genome-scale metabolic model of Helicobacter pylori Hp A 4, version 2.01. It holds 19 reactions and 8 genes.
Reactions are grouped by the subsystem they have in other AGORA2 strains.

1. S-adenosylmethione:2-demthylmenaquinone methyltransferase (menaquinone 8) (AMMQT8r)
   2-Demethylmenaquinone 8 + S-Adenosyl-L-methionine <-> S-Adenosyl-L-homocysteine + H+ + Menaquinone 8  (cytoplasm)
   Genes: 992032.3.1601.peg
   MetaNetX MNXR68360

2. Chorismate dehydratase (CHDHR)
   chorismate -> 3-[(1-Carboxyvinyl)oxy]benzoate + H2O  (cytoplasm)
   Genes: 992032.3.971.peg

3. Aminodeoxyfutalosine synthase (ADXFTSNT)
   3-[(1-Carboxyvinyl)oxy]benzoate + S-Adenosyl-L-methionine + H2O -> 6-Amino-6-deoxyfutalosine + Bicarbonate + L-methionine  (cytoplasm)
   Genes: 992032.3.842.peg

4. Aminodeoxyfutalosine deaminase (ADXFTDA)
   6-Amino-6-deoxyfutalosine + H2O -> Futalosinate + Ammonium  (cytoplasm)
   Genes: 992032.3.178.peg

5. Futalosine hydrolase (FTHD)
   Futalosinate + H2O -> Dehypoxanthine futalosinate + Hypoxanthine  (cytoplasm)
   Genes: 992032.3.178.peg

6. Dehypoxanthine futalosine:S-adenosyl-L-methionine oxidoreductase (cyclizing) (DXFTOR)
   S-Adenosyl-L-methionine + Dehypoxanthine futalosinate -> Cyclic dehypoxanthine futalosine + 5-Deoxyadenosine + H+ + L-methionine  (cytoplasm)
   Genes: 992032.3.844.peg

7. 1,4-dihydroxy-6-naphthoate synthase (predicted reaction) (DH6NPHS)
   Cyclic dehypoxanthine futalosine -> 1,4-dihydroxy-6-naphthoate + D-Glyceraldehyde  (cytoplasm)
   Genes: 992032.3.247.peg

8. 1,4-dihydroxy-6-naphthoate octaprenyltransferase (predicted reaction) (DH6NAOT4)
   1,4-dihydroxy-6-naphthoate + H+ + all-trans-Octaprenyl diphosphate -> 2-Demethylmenaquinol 8 + CO2 + Diphosphate  (cytoplasm)
   Genes: 992032.3.629.peg or 992032.3.1463.peg

9. S-adenosylmethione:2-demthylmenaquinole methyltransferase (menaquinone 8) (AMMQLT8), EC 2.1.1.163
   2-Demethylmenaquinol 8 + S-Adenosyl-L-methionine -> S-Adenosyl-L-homocysteine + H+ + Menaquinol 8  (cytoplasm)
   MetaNetX MNXR710

10. Aminodeoxyfutalosine nucleosidase (ADXFTNS)
   6-Amino-6-deoxyfutalosine + H2O -> Adenine + Dehypoxanthine futalosinate + H+  (cytoplasm)
   Genes: 992032.3.178.peg

11. Chorismate pyruvate lyase (CHRPL), EC 4.1.3.40
   chorismate -> 4-hydroxybenzoate + Pyruvate  (cytoplasm)
   MetaNetX MNXR1161

12. Hydroxybenzoate octaprenyltransferase (HBZOPT), EC 2.5.1.39
   4-hydroxybenzoate + all-trans-Octaprenyl diphosphate -> 3-Octaprenyl-4-hydroxybenzoate + Diphosphate  (cytoplasm)
   MetaNetX MNXR55621

13. Octaprenyl-hydroxybenzoate decarboxylase (OPHBDC), EC 4.1.1.-
   3-Octaprenyl-4-hydroxybenzoate + H+ -> 2-Octaprenylphenol + CO2  (cytoplasm)
   MetaNetX MNXR3978

14. 2-Octaprenylphenol hydroxylase (anaerobic) (OPHHX3)
   2-Octaprenylphenol + 2 ATP + 3 H2O + NAD+ -> 2-Octaprenyl-6-hydroxyphenol + 2 ADP + 3 H+ + NADH + 2 phosphate  (cytoplasm)
   MetaNetX MNXR3981

15. 2-octaprenyl-6-hydroxyphenol methylase (OHPHM), EC 2.1.1.222, 2.1.1.64
   2-Octaprenyl-6-hydroxyphenol + S-Adenosyl-L-methionine -> 2-Octaprenyl-6-methoxyphenol + S-Adenosyl-L-homocysteine + H+  (cytoplasm)
   MetaNetX MNXR3953

16. 2-octaprenyl-6-methoxyphenol hydroxylase (anaerobic) (OMPHHX3), EC 1.14.13.-
   2-Octaprenyl-6-methoxyphenol + 2 ATP + 3 H2O + NAD+ -> 2-Octaprenyl-6-methoxy-1,4-benzoquinol + 2 ADP + 3 H+ + NADH + 2 phosphate  (cytoplasm)

17. 2-Octaprenyl-6-methoxy-benzoquinol methylase (OMBZLM), EC 2.1.1.201
   2-Octaprenyl-6-methoxy-1,4-benzoquinol + S-Adenosyl-L-methionine -> 2-Octaprenyl-3-methyl-6-methoxy- 1,4-benzoquinol + S-Adenosyl-L-homocysteine + H+  (cytoplasm)
   MetaNetX MNXR69584

18. 2-Octaprenyl-3-methyl-6-methoxy-1,4-benzoquinol hydroxylase (anaerobic) (OMMBLHX3), EC 1.14.13.-
   2-Octaprenyl-3-methyl-6-methoxy- 1,4-benzoquinol + 2 ATP + 3 H2O + NAD+ -> 2-Octaprenyl-3-methyl-5-hydroxy-6-methoxy-1,4-benzoquinol + 2 ADP + 3 H+ + NADH + 2 phosphate  (cytoplasm)
   MetaNetX MNXR69587

19. 3-Dimethylubiquinonol 3-methyltransferase (DMQMT), EC 2.1.1.64
   2-Octaprenyl-3-methyl-5-hydroxy-6-methoxy-1,4-benzoquinol + S-Adenosyl-L-methionine -> S-Adenosyl-L-homocysteine + H+ + Ubiquinol-8  (cytoplasm)
   MetaNetX MNXR1632

Genes: 992032.3.178.peg, 992032.3.842.peg, 992032.3.1601.peg, 992032.3.971.peg, 992032.3.629.peg, 992032.3.1463.peg, 992032.3.247.peg, 992032.3.844.peg